Alanine, aspartate and glutamate metabolism - Francisella tularensis subsp. mediasiatica FSC147
KEGG pathway ftm00250
Organism: Francisella tularensis subsp. mediasiatica FSC147 (Prokaryotes > Bacteria > other Gammaproteobacteria > Francisella)
Genes are placed on KEGG's reference pathway by orthology. The organism may not use every step.
Class: Metabolism > Amino acid metabolism

Reactions:
* L-Glutamate <=> Ammonia + 2-Oxoglutarate. L-Glutamate + NADP+ + H2O <=> 2-Oxoglutarate + Ammonia + NADPH + H+ (R00248, EC 1.4.1.4). Catalysed by glutamate dehydrogenase (NADP+): gdhA (FTM_1499).
* L-Glutamate => L-Glutamine. ATP + L-Glutamate + Ammonia <=> ADP + Orthophosphate + L-Glutamine (R00253, EC 6.3.1.2). Catalysed by glutamine synthetase: glnA (FTM_1645).
* L-Glutamine => Ammonia + L-Glutamate. L-Glutamine + H2O <=> L-Glutamate + Ammonia (R00256, EC 6.3.5.5). Catalysed by carbamoyl-phosphate synthase large subunit: carB (FTM_0008); carbamoyl-phosphate synthase small subunit: carA (FTM_0009).
* L-Glutamine => Carbamoyl phosphate. 2 ATP + L-Glutamine + HCO3- + H2O <=> 2 ADP + Orthophosphate + L-Glutamate + Carbamoyl phosphate (R00575, EC 6.3.5.5). Catalysed by carbamoyl-phosphate synthase large subunit: carB; carbamoyl-phosphate synthase small subunit: carA.
* 2-Oxoglutaramate => 2-Oxoglutarate. 2-Oxoglutaramate + H2O <=> 2-Oxoglutarate + Ammonia (R00269, EC 3.5.1.3). Catalysed by omega-amidase: FTM_0604.
* L-Glutamine => D-Glucosamine 6-phosphate. L-Glutamine + D-Fructose 6-phosphate <=> L-Glutamate + D-Glucosamine 6-phosphate (R00768, EC 2.6.1.16). Catalysed by glutamine---fructose-6-phosphate transaminase (isomerizing): glmS (FTM_0543), FTM_0674.
* L-Glutamine => 5-Phosphoribosylamine. 5-Phosphoribosylamine + Diphosphate + L-Glutamate <=> L-Glutamine + 5-Phospho-alpha-D-ribose 1-diphosphate + H2O (R01072, EC 2.4.2.14). Catalysed by amidophosphoribosyltransferase: purF (FTM_1672).
* (S)-1-Pyrroline-5-carboxylate <=> L-Glutamate. (S)-1-Pyrroline-5-carboxylate + NAD+ + 2 H2O <=> L-Glutamate + NADH + H+ (R00707, EC 1.2.1.88). Catalysed by RHH-type transcriptional regulator, proline utilization regulon repressor / proline dehydrogenase / delta 1-pyrroline-5-carboxylate dehydrogenase: putA (FTM_0838).
* (S)-1-Pyrroline-5-carboxylate <=> L-Glutamate. (S)-1-Pyrroline-5-carboxylate + NADP+ + 2 H2O <=> L-Glutamate + NADPH + H+ (R00708, EC 1.2.1.88). Catalysed by RHH-type transcriptional regulator, proline utilization regulon repressor / proline dehydrogenase / delta 1-pyrroline-5-carboxylate dehydrogenase: putA.
* 2-Oxosuccinamate => Oxaloacetate. 2-Oxosuccinamate + H2O <=> Oxaloacetate + Ammonia (R00348, EC 3.5.1.3). Catalysed by omega-amidase: FTM_0604.
* L-Aspartate <=> Oxaloacetate. L-Aspartate + 2-Oxoglutarate <=> Oxaloacetate + L-Glutamate (R00355, EC 2.6.1.1). Catalysed by aspartate aminotransferase: FTM_0823, FTM_0473.
* L-Aspartate => Oxaloacetate. L-Aspartate + H2O + Oxygen <=> Oxaloacetate + Ammonia + Hydrogen peroxide (R00357, EC 1.4.3.16). Catalysed by L-aspartate oxidase: nadB (FTM_0745).
* L-Aspartate => L-Alanine. L-Aspartate <=> L-Alanine + CO2 (R00397, EC 4.1.1.12). Catalysed by aspartate 4-decarboxylase: FTM_0420.
* L-Asparagine => L-Aspartate. L-Asparagine + H2O <=> L-Aspartate + Ammonia (R00485, EC 3.5.1.1). Catalysed by L-asparaginase: FTM_1406, ansA (FTM_0666); L-asparaginase / beta-aspartyl-peptidase: ans (FTM_1035).
* L-Aspartate <=> L-Asparagine. ATP + L-Aspartate + L-Glutamine + H2O <=> AMP + Diphosphate + L-Asparagine + L-Glutamate (R00578, EC 6.3.5.4). Catalysed by asparagine synthase (glutamine-hydrolysing): wbtH (FTM_1490).
* L-Aspartate => N6-(1,2-Dicarboxyethyl)-AMP. GTP + IMP + L-Aspartate <=> GDP + Orthophosphate + N6-(1,2-Dicarboxyethyl)-AMP (R01135, EC 6.3.4.4). Catalysed by adenylosuccinate synthase: purA (FTM_1639).
* N6-(1,2-Dicarboxyethyl)-AMP => Fumarate. N6-(1,2-Dicarboxyethyl)-AMP <=> Fumarate + AMP (R01083, EC 4.3.2.2). Catalysed by adenylosuccinate lyase: purB (FTM_0079).
* L-Aspartate => N-Carbamoyl-L-aspartate. Carbamoyl phosphate + L-Aspartate <=> Orthophosphate + N-Carbamoyl-L-aspartate (R01397, EC 2.1.3.2). Catalysed by aspartate carbamoyltransferase catalytic subunit: pyrB (FTM_0007).
